iCHO3K_cho_prod_generic_unblocked (LewisLabUCSD/iCHO3K): Vitamin D
Organism: an organism or community that the file does not name
9 reactions and 6 genes.
The model file names no subsystems; reactions are grouped by the subsystem or pathway that their identifiers have in BiGG, VMH, KEGG or MetaCyc, so a group may be only a fragment of its pathway.

reaction | equation | compartment | EC | gene rule | PMID
24_25VITD2Hm: 24R-Vitamin D-25-hydroxylase (D2) | 25-hydroxyvitamin d2 + H+ + NADPH + o2 → 24r,25-dihyoxyvitamin d2 + h2o + NADP+ | mitochondrion | - | 100751280 or 100760414 | -
1a_24_25VITD2Hm: 1-alpha-Vitamin D-24,25-hydroxylase (D2) | 24r,25-dihyoxyvitamin d2 + H+ + NADPH + o2 → 1-alpha,24r,25-trihydroxyvitamin d2 + h2o + NADP+ | mitochondrion | - | 100751280 or 100760414 | -
25VITD2Hm: 1-alpha-Vitamin D-25-hydroxylase (D2) | 25-hydroxyvitamin d2 + H+ + NADPH + o2 → 1-alpha,25-dihydroxyvitamin d2 + h2o + NADP+ | mitochondrion | - | 100751280 or 100760414 | -
1a_25VITD2Hm: 1-alpha,24R,25-Vitamin D-hydroxylase (D2) | 1-alpha,25-dihydroxyvitamin d2 + H+ + NADPH + o2 → 1-alpha,24r,25-trihydroxyvitamin d2 + h2o + NADP+ | mitochondrion | - | 100751280 or 100760414 | -
PVD3: Previtamin D3 formation | cholesta-5,7-dien-3beta-ol ⇌ previtamin d3 | cytosol | - | - | -
VD3: Vitamin D3 formation | previtamin d3 ⇌ calciol; (+)-vitamin d3 | cytosol | - | - | -
CYP2R1: Vitamin D3 25-hydroxylase | H+ + NADPH + o2 + calciol; (+)-vitamin d3 → 25-hydroxyvitamin d3 + h2o + NADP+ | cytosol | 1.14.13.159 | 100772751 | -
VITD3Hm: Vitamin D-25-hydroxylase (D3) | H+ + NADPH + o2 + calciol; (+)-vitamin d3 → 25-hydroxyvitamin d3 + h2o + NADP+ | mitochondrion | 1.14.13.159 | 100751584 and 100751853 and 100773278 | -
24_25VITD3Hm: 24R-Vitamin D-25-hydroxylase (D3) | 25-hydroxyvitamin d3 + H+ + NADPH + o2 → 24r,25-dihydroxyvitamin d3 + h2o + NADP+ | mitochondrion | 1.14.13.126 | 100751280 or 100760414 | -